160490.10 (emmamglass/PATHGENN): Propanoate metabolism
Organism: Streptococcus pyogenes M1 GAS
5 reactions and 10 genes.
The model file names no subsystems; reactions are grouped by the subsystem or pathway that their identifiers have in BiGG, VMH, KEGG or MetaCyc, so a group may be only a fragment of its pathway.
Gene identifiers with a prefix, such as achr:C2U31_11105, appear to be sequence matches in KEGG and can belong to other species.

reaction | equation | compartment | EC | gene rule | PMID
ATP:propanoate phosphotransferase | Propionate + ATP <=> Propionyl phosphate + ADP | cytosol | 2.7.2.1, 2.7.2.15 | achr:C2U31_11105 or spy:SPy_0109 | -
PTAALT-RXN | Propionyl-CoA + Phosphate <=> CoA + Propionyl phosphate | cytosol | 2.3.1.-, 2.3.1.222, 2.3.1.8 | spy:SPy_1128 | -
Acetoacetyl-CoA:acetate CoA-transferase | Acetate + Acetoacetyl-CoA <=> Acetyl-CoA + Acetoacetate | cytosol | 2.8.3.-, 2.8.3.8 | spy:SPy_1639 or spy:SPy_1638 or spy:SPy_0142 or spy:SPy_0141 | -
2-Hydroxybutyrate:NAD+ oxidoreductase | 2-Hydroxybutyrate + NAD <=> NADH + H+ + 2-Oxobutyrate | cytosol | 1.1.1.27 | spy:SPy_1151 | -
2-Oxobutanoate formate lyase | 2-Oxobutyrate + CoA <=> Formate + Propionyl-CoA | cytosol | 2.3.1.-, 2.3.1.54 | spy:SPy_2049 or spy:SPy_1849 | -

Genes: achr:C2U31_11105, spy:SPy_0109, spy:SPy_1128, spy:SPy_2049, spy:SPy_1849, spy:SPy_1639, spy:SPy_1638, spy:SPy_0142, spy:SPy_0141, spy:SPy_1151